One subsystem of SRR9219936.asm1 (Gibbons-Lab/2021_microbiome_course_data), a genome-scale metabolic model of an organism or community that the file does not name: 150 reactions and 127 genes.
The model file names no subsystems; reactions are grouped by the subsystem or pathway that their identifiers have in BiGG, VMH, KEGG or MetaCyc, so a group may be only a fragment of its pathway.

reaction | equation | compartment | EC | gene rule | PMID
2',3'-cyclic-nucleotide phosphodiesterase (UMP) (periplasm) | 2',3'-Cyclic UMP + H2O => 3 UMP + H+ | periplasm | 3.1.4.16 | k141_781_54 | -
3'-nucleotidase (UMP) (periplasm) | 3 UMP + H2O => Phosphate + Uridine | periplasm | 3.1.3.6 | k141_550_113 or k141_781_54 | -
2',3'-cyclic-nucleotide phosphodiesterase (CMP) (periplasm) | 2',3'-Cyclic CMP + H2O => 3 CMP + H+ | periplasm | 3.1.4.16 | k141_781_54 | -
3'-nucleotidase (CMP) (periplasm) | 3 CMP + H2O => Cytidine + Phosphate | periplasm | 3.1.3.6 | k141_1267_16 or k141_550_113 or k141_781_54 | -
2',3'-cyclic-nucleotide phosphodiesterase (AMP) (periplasm) | 2',3'-Cyclic AMP + H2O => 3 AMP + H+ | periplasm | 3.1.4.16 | k141_781_54 | -
3'-nucleotidase (AMP) (periplasm) | 3 AMP + H2O => Adenosine + Phosphate | periplasm | 3.1.3.6 | k141_1267_16 or k141_550_113 or k141_781_54 | -
2',3'-cyclic-nucleotide phosphodiesterase (GMP) (periplasm) | 2',3'-Cyclic GMP + H2O => Guanosine 3 phosphate + H+ | periplasm | 3.1.4.16 | k141_781_54 | -
3'-nucleotidase (GMP) (periplasm) | Guanosine 3 phosphate + H2O => Guanosine + Phosphate | periplasm | 3.1.3.6 | k141_550_113 or k141_781_54 | -
Adenylate kinase | AMP + ATP <=> 2 ADP | cytosol | 2.7.4.3 | k141_550_24 | -
Adentylate kinase (GTP) | AMP + GTP <=> ADP + GDP | cytosol | 2.7.4.10, 2.7.4.4 | k141_550_24 | -
Adenylate cyclase | ATP => CAMP + Diphosphate | cytosol | 4.6.1.1 | k141_1032_75 or k141_654_38 | -
3',5'-cyclic-nucleotide phosphodiesterase | CAMP + H2O => AMP + H+ | cytosol | 3.1.4.17, 3.1.4.53 | k141_1039_6 or k141_1421_103 | -
AMP nucleosidase | AMP + H2O => Adenine + Alpha-D-Ribose 5-phosphate | cytosol | 3.2.2.4 | k141_652_10 | -
Adenine deaminase | Adenine + H2O + H+ => Hypoxanthine + Ammonium | cytosol | 3.5.4.2 | k141_1032_71 | -
Hypoxanthine dehydrogenase | H2O + Hypoxanthine + NAD+ => H+ + NADH + Xanthine | cytosol | 1.17.1.4 | k141_936_12 or k141_936_18 or k141_936_3 or k141_936_5 or (k141_1217_24 and k141_936_4) or (k141_936_17 and k141_936_5) or (k141_936_3 and k141_936_4) or (k141_936_3 and k141_936_5) or (k141_936_3 and k141_936_4 and k141_936_5) | -
Purine-nucleoside phosphorylase (Xanthosine) | Phosphate + Xanthosine <=> Alpha-D-Ribose 1-phosphate + Xanthine | cytosol | 2.4.2.-, 2.4.2.1 | k141_1209_49 or k141_541_7 | -
Purine-nucleoside phosphorylase (Adenosine) | Adenosine + Phosphate <=> Adenine + Alpha-D-Ribose 1-phosphate | cytosol | 2.4.2.1 | k141_1209_49 or k141_541_7 | -
Adenine phosphoribosyltransferase | Adenine + 5-Phospho-alpha-D-ribose 1-diphosphate => AMP + Diphosphate | cytosol | 2.4.2.7, 2.4.2.8 | k141_1209_188 or k141_550_29 | -
Purine-nucleoside phosphorylase (Deoxyadenosine) | Deoxyadenosine + Phosphate <=> 2-Deoxy-D-ribose 1-phosphate + Adenine | cytosol | 2.4.2.1 | k141_1209_49 or k141_541_7 | -
Deoxyuridine phosphorylase | Deoxyuridine + Phosphate <=> 2-Deoxy-D-ribose 1-phosphate + Uracil | cytosol | 2.4.2.1, 2.4.2.2, 2.4.2.3, 2.4.2.4 | k141_1209_47 or k141_1209_49 or k141_541_7 or k141_654_62 | -
Purine-nucleoside phosphorylase (Deoxyguanosine) | Deoxyguanosine + Phosphate <=> 2-Deoxy-D-ribose 1-phosphate + Guanine | cytosol | 2.4.2.1, 2.4.2.4 | k141_1209_49 or k141_541_7 | -
Purine-nucleoside phosphorylase (Deoxyinosine) | Deoxyinosine + Phosphate <=> 2-Deoxy-D-ribose 1-phosphate + Hypoxanthine | cytosol | 2.4.2.1, 2.4.2.4 | k141_1209_49 or k141_541_7 | -
Thymidine phosphorylase | Phosphate + Thymidine <=> 2-Deoxy-D-ribose 1-phosphate + Thymine | cytosol | 2.4.2.2, 2.4.2.4 | k141_1209_47 or k141_541_7 | -
Hypoxanthine phosphoribosyltransferase (Hypoxanthine) | Hypoxanthine + 5-Phospho-alpha-D-ribose 1-diphosphate => IMP + Diphosphate | cytosol | 2.4.2.8 | k141_1209_188 or k141_743_20 | -
5'-nucleotidase (IMP) | H2O + IMP => Inosine + Phosphate | cytosol | 3.1.3.5, 3.1.3.99 | k141_1267_16 or k141_232_29 or k141_550_18 or k141_89_8 | -
Inosine hydrolase | H2O + Inosine => Hypoxanthine + D-Ribose | cytosol | 3.2.2.1, 3.2.2.2, 3.2.2.8 | k141_1033_64 or k141_1209_96 or k141_1213_71 | -
Purine-nucleoside phosphorylase (Inosine) | Inosine + Phosphate <=> Hypoxanthine + Alpha-D-Ribose 1-phosphate | cytosol | 2.4.2.1, 2.4.2.15 | k141_1209_49 or k141_541_7 | -
Purine-nucleoside phosphorylase (Guanosine) | Guanosine + Phosphate <=> Guanine + Alpha-D-Ribose 1-phosphate | cytosol | 2.4.2.1, 2.4.2.15 | k141_1209_49 or k141_541_7 | -
Guanine deaminase | Guanine + H2O + H+ => Ammonium + Xanthine | cytosol | 3.5.4.3 | k141_1561_11 or k141_936_20 | -
Xanthine dehydrogenase | H2O + NAD+ + Xanthine => H+ + NADH + Urate | cytosol | 1.17.1.4 | k141_1217_22 or k141_936_12 or k141_936_18 or k141_936_5 or (k141_1217_24 and k141_936_4) or (k141_936_17 and k141_936_5) or (k141_936_3 and k141_936_4) or (k141_936_3 and k141_936_5) or (k141_936_3 and k141_936_4 and k141_936_5) | -
Xanthine phosphoribosyltransferase | 5-Phospho-alpha-D-ribose 1-diphosphate + Xanthine => Diphosphate + Xanthosine 5'-phosphate | cytosol | 2.4.2.22, 2.4.2.8 | k141_1209_188 or k141_743_20 | -
5'-nucleotidase (XMP) | H2O + Xanthosine 5'-phosphate => Phosphate + Xanthosine | cytosol | 3.1.3.5 | k141_1267_16 or k141_550_18 or k141_781_54 | -
Xanthosine hydrolase | H2O + Xanthosine => D-Ribose + Xanthine | cytosol | 3.2.2.1 | k141_1033_64 or k141_1209_96 or k141_1213_71 | -
Guanine phosphoribosyltransferase | Guanine + 5-Phospho-alpha-D-ribose 1-diphosphate => GMP + Diphosphate | cytosol | 2.4.2.22, 2.4.2.7, 2.4.2.8 | k141_1209_188 or k141_550_29 or k141_743_20 | -
Guanylate kinase (GMP:ATP) | ATP + GMP <=> ADP + GDP | cytosol | 2.7.4.8 | k141_1032_54 | -
5'-nucleotidase (GMP) | GMP + H2O => Guanosine + Phosphate | cytosol | 3.1.3.5 | k141_1033_18 or k141_1213_84 or k141_1267_16 or k141_232_29 or k141_550_18 or k141_781_54 | -
Guanosine kinase | ATP + Guanosine => ADP + GMP + H+ | cytosol | 2.7.1.73 | k141_550_21 | -
Pyrimidine-nucleoside phosphorylase (uracil) | Phosphate + Uridine <=> Alpha-D-Ribose 1-phosphate + Uracil | cytosol | 2.4.2.2, 2.4.2.3 | k141_1209_47 or k141_654_62 | -
Dihydrouracil dehydrogenase (NAD) | 5,6-dihydrouracil + NAD+ <=> H+ + NADH + Uracil | cytosol | 1.3.1.1 | k141_1033_48 or k141_1033_49 or (k141_1033_48 and k141_1033_49) | -
Pyrimidine oxygenase | H+ + NADH + O2 + Uracil => NAD+ + Ureidoacrylate peracid | cytosol | - | k141_1290_15 or (k141_1290_15 and k141_1290_20) | -
Peroxyureidoacrylate hydrolase | H2O + Ureidoacrylate peracid => Carbamate + H+ + Peroxyaminoacrylate | cytosol | 3.5.1.110 | k141_1290_19 | -
Carbamate deaminase | Carbamate + 2 H+ => CO2 + Ammonium | cytosol | 3.5.1.110, 4.2.1.104 | none (spontaneous) | -
Peroxyaminoacrylate reductase | NADH + Peroxyaminoacrylate => 3-Aminoacrylate + H2O + NAD+ | cytosol | - | k141_1290_18 | -
3-aminoacrylate hydrolase | 3-Aminoacrylate + H2O + H+ => Malonate semialdehyde + Ammonium | cytosol | 3.5.1.- | k141_1290_17 | -
Uracil phosphoribosyltransferase | 5-Phospho-alpha-D-ribose 1-diphosphate + Uracil => Diphosphate + UMP | cytosol | 2.4.2.9 | k141_374_15 | -
5'-nucleotidase (UMP) | H2O + UMP => Phosphate + Uridine | cytosol | 3.1.3.5 | k141_1209_38 or k141_1213_84 or k141_1267_16 or k141_550_18 or k141_781_54 | -
Uridine kinase  ATPUridine | ATP + Uridine => ADP + H+ + UMP | cytosol | 2.7.1.213, 2.7.1.48 | k141_2206_26 | -
UMP kinase | ATP + UMP <=> ADP + UDP | cytosol | 2.7.4.14, 2.7.4.22, 2.7.4.4 | k141_1209_196 or k141_1209_233 or k141_308_35 or (k141_1209_233 and k141_308_35) | -
Uridine kinase (GTP:Uridine) | GTP + Uridine => GDP + H+ + UMP | cytosol | 2.7.1.48 | k141_2206_26 | -
Insosine kinase | ATP + Inosine => ADP + H+ + IMP | cytosol | 2.7.1.73 | k141_550_21 | -
Ap4A synthetase | 2 ATP + H+ => P1,P4-Bis(5'-adenosyl) tetraphosphate + Diphosphate | cytosol | 2.7.7 | k141_1513_29 or k141_936_27 | -
Ap4A hydrolase | P1,P4-Bis(5'-adenosyl) tetraphosphate + H2O => 2 ADP + 2 H+ | cytosol | 3.6.1.41 | k141_1209_116 | -
ATP amine hydrolysis (spontaneous) | ATP + H2O + H+ => ITP + Ammonium | cytosol | 3.5.4.17, 3.5.4.18 | none (spontaneous) | -
Adentylate kinase (ITP) | AMP + ITP <=> ADP + IDP | cytosol | - | k141_550_24 | -
Nucleoside-triphosphatase (ITP) | H2O + ITP => H+ + IDP + Phosphate | cytosol | 3.6.1.5 | k141_1209_59 or k141_781_110 | -
Nucleoside triphosphate pyrophosphorylase (itp) | H2O + ITP => H+ + IMP + Diphosphate | cytosol | 3.6.1.-, 3.6.1.8, 3.6.1.9 | k141_1897_71 or k141_936_103 | -
Cytosine deaminase | Cytosine + H2O + H+ => Ammonium + Uracil | cytosol | 3.5.4.1 | k141_1561_11 or k141_550_152 | -
Cytidylate kinase (CMP) | ATP + CMP <=> ADP + CDP | cytosol | 2.7.4.14, 2.7.4.25 | k141_1209_196 or k141_308_35 | -
CDP phosphohydrolase | CDP + H2O => CMP + H+ + Phosphate | cytosol | 3.6.1.5, 3.6.1.6 | k141_1032_21 | -
Nucleoside-diphosphate kinase (ATP:CDP) | ATP + CDP <=> ADP + CTP | cytosol | 2.7.4.6 | k141_1625_122 or k141_2084_32 or k141_550_24 | -
Nucleoside-triphosphatase (CTP) | CTP + H2O => CDP + H+ + Phosphate | cytosol | 3.6.1.15, 3.6.1.5 | k141_1032_49 or k141_781_110 | -
Pyruvate kinase(4) | CDP + H+ + Phosphoenolpyruvate => CTP + Pyruvate | cytosol | 2.7.1.40 | k141_1054_59 or k141_1625_122 | -
Nucleoside triphosphate pyrophosphorylase (ctp) | CTP + H2O => CMP + H+ + Diphosphate | cytosol | 3.6.1.65, 3.6.1.8, 3.6.1.9 | k141_1625_38 or k141_1897_71 | -
Ribonucleoside triphosphate reductase  CTP | CTP + Reduced thioredoxin => DCTP + H2O + Oxidized thioredoxin | cytosol | 1.17.4.2 | k141_654_16 or k141_781_34 | -
DCTP deaminase | DCTP + H2O + H+ => DUTP + Ammonium | cytosol | 3.5.4.13 | k141_2206_25 | -
DUTP diphosphatase | DUTP + H2O => DUMP + H+ + Diphosphate | cytosol | 3.6.1.-, 3.6.1.23, 3.6.1.9 | k141_1032_46 or k141_1488_127 or k141_1897_71 | -
5'-nucleotidase (dUMP) | DUMP + H2O => Deoxyuridine + Phosphate | cytosol | 3.1.3.5, 3.1.3.89 | k141_1033_18 or k141_1209_38 or k141_1267_16 or k141_1488_85 or k141_781_54 | -
Deoxyuridine kinase (ATP:Deoxyuridine) | ATP + Deoxyuridine => ADP + DUMP + H+ | cytosol | 2.7.1.145, 2.7.1.21 | k141_1885_42 | -
Thymidylate synthase | DUMP + 5,10-Methylenetetrahydrofolate => 7,8-Dihydrofolate + DTMP | cytosol | 2.1.1.45 | k141_1897_28 | -
DTMP kinase | ATP + DTMP <=> ADP + DTDP | cytosol | 2.7.4.12, 2.7.4.13, 2.7.4.9 | k141_539_43 | -
Nucleoside-diphosphate kinase (ATP:dTDP) | ATP + DTDP <=> ADP + DTTP | cytosol | 2.7.4.6 | k141_2084_32 or k141_550_24 | -
Nucleoside triphosphate pyrophosphorylase (dttp) | DTTP + H2O => DTMP + H+ + Diphosphate | cytosol | 3.6.1.19, 3.6.1.9 | k141_1488_127 or k141_1511_34 or k141_1897_71 | -
5'-nucleotidase (dTMP) | DTMP + H2O => Phosphate + Thymidine | cytosol | 3.1.3.35, 3.1.3.5, 3.1.3.89 | k141_1033_18 or k141_1209_38 or k141_1267_16 or k141_1488_85 or k141_781_54 | -
Thymidine kinase (ATP:thymidine) | ATP + Thymidine => ADP + DTMP + H+ | cytosol | 2.7.1.145, 2.7.1.21 | k141_1885_42 | -
RE2954 | DTDP + H+ + Phosphoenolpyruvate => DTTP + Pyruvate | cytosol | - | k141_1054_59 | -
Uridylate kinase (dUMP) | ATP + DUMP <=> ADP + DUDP | cytosol | 2.7.4.13, 2.7.4.4, 2.7.4.9 | k141_1209_233 or k141_308_35 or k141_539_43 | -
Nucleoside-diphosphate kinase (ATP:dUDP) | ATP + DUDP <=> ADP + DUTP | cytosol | 2.7.4.6 | k141_2084_32 or k141_550_24 | -
Nucleoside-diphosphate kinase (ATP:dCDP) | ATP + DCDP <=> ADP + DCTP | cytosol | 2.7.4.6 | k141_2084_32 or k141_550_24 | -
Nucleoside triphosphate pyrophosphorylase (dctp) | DCTP + H2O => DCMP + H+ + Diphosphate | cytosol | 3.6.1.12, 3.6.1.65, 3.6.1.9 | k141_1488_127 or k141_1625_38 or k141_1897_71 | -
Cytidylate kinase (dCMP) | ATP + DCMP <=> ADP + DCDP | cytosol | 2.7.4.13, 2.7.4.14, 2.7.4.25 | k141_308_35 | -
5'-nucleotidase (dCMP) | DCMP + H2O => Deoxycytidine + Phosphate | cytosol | 3.1.3.5, 3.1.3.89 | k141_1033_18 or k141_1267_16 or k141_1488_85 or k141_781_54 | -
Deoxycytidine deaminase | Deoxycytidine + H2O + H+ => Deoxyuridine + Ammonium | cytosol | 3.5.4.5 | k141_1033_45 | -
Ribonucleoside-triphosphate reductase (CTP) (flavodoxin) | CTP + Flavodoxin (reduced) - obsolete => DCTP + Flavodoxin (oxidized) - obsolete + H2O | cytosol | - | (k141_1213_94 and k141_781_34) or (k141_781_34 and k141_936_32) or (k141_1213_94 and k141_6_73 and k141_781_34 and k141_781_35) or (k141_6_73 and k141_781_34 and k141_781_35 and k141_936_32) | -
Ribonucleoside-diphosphate reductase (CDP) | CDP + Reduced thioredoxin => DCDP + H2O + Oxidized thioredoxin | cytosol | 1.17.4.1 | k141_1561_34 or k141_654_16 or (k141_1033_134 and k141_1033_135) or (k141_1033_134 and k141_1561_34) or (k141_1033_134 and k141_550_6) or (k141_1033_134 and k141_654_16) or (k141_1267_79 and k141_1267_80) or (k141_1033_134 and k141_1033_135 and k141_1561_34) or (k141_1033_134 and k141_1033_135 and k141_654_16) or (k141_1267_79 and k141_1267_80 and k141_1267_81) | -
Ribonucleoside-diphosphate reductase (CDP) (glutaredoxin) | CDP + Glutaredoxin (reduced) => DCDP + Glutaredoxin (oxidized) + H2O | cytosol | - | k141_1038_12 or (k141_1032_17 and k141_1267_79 and k141_1267_80) or (k141_1038_12 and k141_1267_79 and k141_1267_80) or (k141_1267_79 and k141_1267_80 and k141_539_76) or (k141_1267_79 and k141_1267_80 and k141_540_33) | -
Diguanylate cyclase | 2 GTP => Cyclic diguanosine monophosphate + 2 Diphosphate | cytosol | - | k141_1039_4 or k141_1054_157 or k141_1189_7 or k141_1189_8 or k141_1290_34 or k141_1481_6 or k141_1625_11 or k141_1625_12 or k141_1625_4 or k141_1943_6 or k141_2206_27 or k141_550_111 or k141_602_41 or k141_602_55 | -
GTP diphosphohydrolase | GTP + 2 H2O => GMP + 2 H+ + 2 Phosphate | cytosol | 3.6.1.5 | k141_1032_56 | -
GTP amine hydrolysis (spontaneous) | GTP + H2O + H+ => Ammonium + XTP | cytosol | - | none (spontaneous) | -
Nucleoside triphosphate pyrophosphorylase (xtp) | H2O + XTP => H+ + Diphosphate + Xanthosine 5'-phosphate | cytosol | 3.6.1.-, 3.6.1.66 | k141_1897_71 or k141_936_103 | -
Guanylate cyclase | GTP => 3',5'-Cyclic GMP + Diphosphate | cytosol | 4.6.1.1, 4.6.1.2 | k141_1039_4 or k141_1481_6 or k141_1820_23 or k141_1943_6 | -
3',5'-cyclic-nucleotide phosphodiesterase | 3',5'-Cyclic GMP + H2O => GMP + H+ | cytosol | 3.1.4.17, 3.1.4.35 | k141_1039_6 or k141_1481_6 or k141_2206_27 or k141_542_3 | -
Linear diguanylate phosphodiesterase | 5-Phosphoguanylyl(3->5)guanosine + H2O => 2 GMP + H+ | cytosol | - | k141_1481_6 | -
Nucleoside diphosphatase  GDP | GDP + H2O => GMP + H+ + Phosphate | cytosol | 3.6.1.42, 3.6.1.5, 3.6.1.6 | k141_1032_21 or k141_539_7 | -
Nucleoside diphosphatase  UDP | H2O + UDP => H+ + Phosphate + UMP | cytosol | 3.1.3.2, 3.6.1.5, 3.6.1.6, 3.6.1.9 | k141_1032_21 | -
Nucleoside-diphosphate kinase (ATP:GDP) | ATP + GDP <=> ADP + GTP | cytosol | 2.7.4.6 | k141_1625_122 or k141_2084_32 or k141_550_24 | -
Nucleoside-diphosphate kinase (ATP:UDP) | ATP + UDP <=> ADP + UTP | cytosol | 2.7.4.6 | k141_2084_32 or k141_550_24 | -
Nucleoside triphosphate pyrophosphorylase (utp) | H2O + UTP => H+ + Diphosphate + UMP | cytosol | 3.6.1.8, 3.6.1.9 | k141_1511_34 or k141_1897_71 | -
Ribonucleoside triphosphate reductase  UTP | Reduced thioredoxin + UTP => DUTP + H2O + Oxidized thioredoxin | cytosol | 1.17.4.2 | k141_654_16 or k141_781_34 | -
Ribonucleoside-triphosphate reductase (UTP) (flavodoxin) | Flavodoxin (reduced) - obsolete + UTP => DUTP + Flavodoxin (oxidized) - obsolete + H2O | cytosol | - | (k141_1213_94 and k141_781_34) or (k141_781_34 and k141_936_32) or (k141_1213_94 and k141_6_73 and k141_781_34 and k141_781_35) or (k141_6_73 and k141_781_34 and k141_781_35 and k141_936_32) | -
Nicotinate-nucleotide adenylyltransferase | ATP + H+ + Nicotinate D-ribonucleotide <=> Deamino-NAD+ + Diphosphate | cytosol | 2.7.7.1, 2.7.7.18 | k141_1213_59 | -
5'-nucleotidase (XMP) | H2O + Xanthosine 5'-phosphate => Phosphate + Xanthosine | periplasm | 3.1.3.5 | k141_1637_49 or k141_550_18 | -
5'-nucleotidase (IMP) | H2O + IMP => Inosine + Phosphate | periplasm | 3.1.3.5, 3.1.3.99 | k141_1637_49 or k141_550_18 | -
5'-nucleotidase (dIMP) (periplasm) | DIMP C10H12N4O7P + H2O => Deoxyinosine + Phosphate | periplasm | - | k141_1637_49 or k141_550_18 | -
5'-nucleotidase (dUMP) | DUMP + H2O => Deoxyuridine + Phosphate | periplasm | 3.1.3.5, 3.1.3.89 | k141_1637_49 or k141_550_18 | -
5'-nucleotidase (UMP) | H2O + UMP => Phosphate + Uridine | periplasm | 3.1.3.5 | k141_1637_49 or k141_550_113 or k141_550_18 | -
5'-nucleotidase (dCMP) | DCMP + H2O => Deoxycytidine + Phosphate | periplasm | 3.1.3.5, 3.1.3.89 | k141_1637_49 or k141_550_18 | -
5'-nucleotidase (CMP) | CMP + H2O => Cytidine + Phosphate | cytosol | 3.1.3.5, 3.1.3.91 | k141_1213_84 or k141_1267_16 or k141_550_18 or k141_781_54 | -
Cytidine deaminase | Cytidine + H2O + H+ => Ammonium + Uridine | cytosol | 3.5.4.5 | k141_1033_45 | -
ATP:cytidine 5'-phosphotransferase | ATP + Cytidine => ADP + CMP + H+ | cytosol | 2.7.1.213, 2.7.1.48 | k141_2206_26 | -
Cytidine kinase (GTP) | Cytidine + GTP => CMP + GDP + H+ | cytosol | 2.7.1.213, 2.7.1.48 | k141_2206_26 | -
5'-nucleotidase (CMP) | CMP + H2O => Cytidine + Phosphate | periplasm | 3.1.3.5, 3.1.3.91 | k141_1637_49 or k141_550_113 or k141_550_18 | -
5'-nucleotidase (dTMP) | DTMP + H2O => Phosphate + Thymidine | periplasm | 3.1.3.35, 3.1.3.5, 3.1.3.89 | k141_1637_49 or k141_550_18 | -
5'-nucleotidase (dAMP) | DAMP + H2O => Deoxyadenosine + Phosphate | periplasm | 3.1.3.5, 3.1.3.89 | k141_1637_49 or k141_550_18 | -
5'-nucleotidase (AMP) | AMP + H2O => Adenosine + Phosphate | cytosol | 3.1.3.5 | k141_1033_18 or k141_1213_84 or k141_1267_16 or k141_232_29 or k141_550_18 or k141_781_54 or k141_89_8 | -
Adenosine deaminase | Adenosine + H2O + H+ => Inosine + Ammonium | cytosol | 3.5.4.4 | k141_1038_44 or k141_1561_11 | -
Adenosine kinase | Adenosine + ATP => ADP + AMP + H+ | cytosol | 2.7.1.20, 2.7.1.74 | k141_1625_25 or k141_232_54 or k141_550_24 | -
5'-nucleotidase (AMP) | AMP + H2O => Adenosine + Phosphate | periplasm | 3.1.3.5 | k141_1637_49 or k141_550_113 or k141_550_18 | -
5'-nucleotidase (dGMP) | DGMP + H2O => Deoxyguanosine + Phosphate | periplasm | 3.1.3.5, 3.1.3.89 | k141_1637_49 or k141_550_18 | -
5'-nucleotidase (GMP) | GMP + H2O => Guanosine + Phosphate | periplasm | 3.1.3.5 | k141_1637_49 or k141_550_113 or k141_550_18 | -
Nucleoside-triphosphatase (GTP) | GTP + H2O => GDP + H+ + Phosphate | cytosol | 3.6.1.15, 3.6.1.5, 3.6.5.1, 3.6.5.2, 3.6.5.3, 3.6.5.4, 3.6.5.5, 3.6.5.6 | k141_1033_76 or k141_1209_18 or k141_1267_34 or k141_146_33 or k141_232_88 or k141_781_101 or k141_781_110 or k141_936_56 or (k141_232_88 and k141_232_89 and k141_936_103) | -
Nucleoside-triphosphatase (GTP) (periplasm) | GTP + H2O => GDP + H+ + Phosphate | periplasm | 3.6.1.15, 3.6.1.5, 3.6.5.1, 3.6.5.2, 3.6.5.3, 3.6.5.4, 3.6.5.5, 3.6.5.6 | k141_308_105 | -
Nucleoside triphosphate pyrophosphorylase (gtp) | GTP + H2O => GMP + H+ + Diphosphate | cytosol | 3.6.1.-, 3.6.1.8, 3.6.1.9 | k141_1209_164 or k141_1897_71 or (k141_1267_79 and k141_1267_80) | -
Nucleoside triphosphate pyrophosphorylase (atp) | ATP + H2O => AMP + H+ + Diphosphate | cytosol | 3.6.1.8, 3.6.1.9 | k141_1897_71 or k141_308_30 | -
Nucleoside triphosphate tripolyhydrolase | GTP + H2O => Guanosine + Inorganic triphosphate | cytosol | - | k141_1209_223 | -
Pyruvate kinase(2) | H+ + Phosphoenolpyruvate + UDP => Pyruvate + UTP | cytosol | 2.7.1.40 | k141_1054_59 or k141_1625_122 | -
Pyruvate kinase(3) | GDP + H+ + Phosphoenolpyruvate => GTP + Pyruvate | cytosol | 2.7.1.40 | k141_1054_59 or k141_1625_122 or k141_483_2 | -
Ribonucleoside-diphosphate reductase (ADP) | ADP + Reduced thioredoxin => DADP + H2O + Oxidized thioredoxin | cytosol | 1.17.4.1 | k141_1561_34 or k141_654_16 or (k141_1033_134 and k141_1033_135) or (k141_1033_134 and k141_1561_34) or (k141_1033_134 and k141_550_6) or (k141_1033_134 and k141_654_16) or (k141_1267_79 and k141_1267_80) or (k141_1033_134 and k141_1033_135 and k141_1561_34) or (k141_1033_134 and k141_1033_135 and k141_654_16) or (k141_1267_79 and k141_1267_80 and k141_1267_81) | -
Deoxyadenylate kinase | ATP + DAMP <=> ADP + DADP | cytosol | 2.7.4.11, 2.7.4.13, 2.7.4.3 | k141_550_24 | -
Nucleoside-diphosphate kinase (ATP:dADP) | ATP + DADP <=> ADP + DATP | cytosol | 2.7.4.6 | k141_2084_32 or k141_550_24 | -
DATP amine hydrolysis (spontaneous) | DATP + H2O + H+ => DITP(4-) + Ammonium | cytosol | - | none (spontaneous) | -
Nucleoside-triphosphatase (dITP) | DITP(4-) + H2O => DIDP; 2'-deoxyinosine-5'-diphosphate(3-) + H+ + Phosphate | cytosol | - | k141_1209_59 or k141_936_103 | -
Nucleoside triphosphate pyrophosphorylase (ditp) | DITP(4-) + H2O => DIMP C10H12N4O7P + H+ + Diphosphate | cytosol | 3.6.1.-, 3.6.1.66 | k141_1897_71 or k141_936_103 | -
5'-nucleotidase (dIMP) | DIMP C10H12N4O7P + H2O => Deoxyinosine + Phosphate | cytosol | - | k141_1033_18 or k141_1267_16 or k141_1488_85 or k141_232_29 | -
Nucleoside triphosphate pyrophosphorylase (datp) | DATP + H2O => DAMP + H+ + Diphosphate | cytosol | 3.6.1.19, 3.6.1.9 | k141_1054_70 or k141_1897_71 | -
5'-nucleotidase (dAMP) | DAMP + H2O => Deoxyadenosine + Phosphate | cytosol | 3.1.3.5, 3.1.3.89 | k141_1033_18 or k141_1267_16 or k141_1488_85 or k141_550_18 or k141_781_54 | -
Deoxyadenosine deaminase | Deoxyadenosine + H2O + H+ => Deoxyinosine + Ammonium | cytosol | 3.5.4.4 | k141_1038_44 or k141_1561_11 | -
Ribonucleoside-diphosphate reductase (ADP) (glutaredoxin) | ADP + Glutaredoxin (reduced) => DADP + Glutaredoxin (oxidized) + H2O | cytosol | - | k141_1038_12 or (k141_1032_17 and k141_1267_79 and k141_1267_80) or (k141_1038_12 and k141_1267_79 and k141_1267_80) or (k141_1267_79 and k141_1267_80 and k141_539_76) or (k141_1267_79 and k141_1267_80 and k141_540_33) | -
Ribonucleoside-diphosphate reductase (GDP) | GDP + Reduced thioredoxin => DGDP + H2O + Oxidized thioredoxin | cytosol | 1.17.4.1 | k141_1561_34 or k141_654_16 or (k141_1033_134 and k141_1033_135) or (k141_1033_134 and k141_1561_34) or (k141_1033_134 and k141_550_6) or (k141_1033_134 and k141_654_16) or (k141_1267_79 and k141_1267_80) or (k141_1033_134 and k141_1033_135 and k141_1561_34) or (k141_1033_134 and k141_1033_135 and k141_654_16) or (k141_1267_79 and k141_1267_80 and k141_1267_81) | -
Deoxyguanylate kinase (dGMP:ATP) | ATP + DGMP <=> ADP + DGDP | cytosol | 2.7.4.12, 2.7.4.13, 2.7.4.8 | k141_1032_54 | -
Nucleoside-diphosphate kinase (ATP:dGDP) | ATP + DGDP <=> ADP + DGTP | cytosol | 2.7.4.6 | k141_2084_32 or k141_550_24 | -
Nucleoside triphosphate pyrophosphorylase (dgtp) | DGTP + H2O => DGMP + H+ + Diphosphate | cytosol | 3.6.1.-, 3.6.1.19, 3.6.1.9 | k141_1209_164 or k141_1897_71 | -
5'-nucleotidase (dGMP) | DGMP + H2O => Deoxyguanosine + Phosphate | cytosol | 3.1.3.5, 3.1.3.89 | k141_1033_18 or k141_1267_16 or k141_1488_85 or k141_232_29 or k141_550_18 or k141_781_54 | -
Nucleoside triphosphate tripolyhydrolase | DGTP + H2O => Deoxyguanosine + Inorganic triphosphate | cytosol | 3.1.5.1 | k141_1209_223 | -
Ribonucleoside-diphosphate reductase (GDP) (glutaredoxin) | GDP + Glutaredoxin (reduced) => DGDP + Glutaredoxin (oxidized) + H2O | cytosol | - | k141_1038_12 or (k141_1032_17 and k141_1267_79 and k141_1267_80) or (k141_1038_12 and k141_1267_79 and k141_1267_80) or (k141_1267_79 and k141_1267_80 and k141_539_76) or (k141_1267_79 and k141_1267_80 and k141_540_33) | -
Ribonucleoside-diphosphate reductase (UDP) | Reduced thioredoxin + UDP => DUDP + H2O + Oxidized thioredoxin | cytosol | 1.17.4.1 | k141_1561_34 or k141_1897_71 or k141_654_16 or (k141_1033_134 and k141_1033_135) or (k141_1033_134 and k141_1561_34) or (k141_1033_134 and k141_550_6) or (k141_1033_134 and k141_654_16) or (k141_1267_79 and k141_1267_80) or (k141_1033_134 and k141_1033_135 and k141_1561_34) or (k141_1033_134 and k141_1033_135 and k141_654_16) or (k141_1267_79 and k141_1267_80 and k141_1267_81) | -
Ribonucleoside-diphosphate reductase (UDP) (glutaredoxin) | Glutaredoxin (reduced) + UDP => DUDP + Glutaredoxin (oxidized) + H2O | cytosol | - | k141_1038_12 or (k141_1032_17 and k141_1267_79 and k141_1267_80) or (k141_1038_12 and k141_1267_79 and k141_1267_80) or (k141_1267_79 and k141_1267_80 and k141_539_76) or (k141_1267_79 and k141_1267_80 and k141_540_33) | -
Ribonucleoside triphosphate reductase  ATP | ATP + Reduced thioredoxin => DATP + H2O + Oxidized thioredoxin | cytosol | 1.17.4.2 | k141_654_16 or k141_781_34 | -
Ribonucleoside-triphosphate reductase (ATP) (flavodoxin) | ATP + Flavodoxin (reduced) - obsolete => DATP + Flavodoxin (oxidized) - obsolete + H2O | cytosol | - | (k141_1213_94 and k141_781_34) or (k141_781_34 and k141_936_32) or (k141_1213_94 and k141_6_73 and k141_781_34 and k141_781_35) or (k141_6_73 and k141_781_34 and k141_781_35 and k141_936_32) | -
Ribonucleoside triphosphate reductase  GTP | GTP + Reduced thioredoxin => DGTP + H2O + Oxidized thioredoxin | cytosol | 1.17.4.2 | k141_654_16 or k141_781_34 | -
Ribonucleoside-triphosphate reductase (GTP) (flavodoxin) | Flavodoxin (reduced) - obsolete + GTP => DGTP + Flavodoxin (oxidized) - obsolete + H2O | cytosol | - | (k141_1213_94 and k141_781_34) or (k141_781_34 and k141_936_32) or (k141_1213_94 and k141_6_73 and k141_781_34 and k141_781_35) or (k141_6_73 and k141_781_34 and k141_781_35 and k141_936_32) | -

Genes: k141_781_54, k141_1290_17, k141_550_113, k141_1267_16, k141_1038_44, k141_1561_11, k141_1032_71, k141_550_24, k141_1032_75, k141_654_38, k141_1625_25, k141_232_54, k141_1209_188, k141_550_29, k141_652_10, k141_1209_116, k141_1513_29, k141_936_27, k141_1032_21, k141_550_152, k141_1033_45, k141_2206_26, k141_1209_196, k141_308_35, k141_2206_25, k141_1032_54, k141_1039_4, k141_1054_157, k141_1189_7, k141_1189_8, k141_1290_34, k141_1481_6, k141_1625_11, k141_1625_12, k141_1625_4, k141_1943_6, k141_2206_27, k141_550_111, k141_602_41, k141_602_55, k141_539_43, k141_1033_48, k141_1033_49, k141_1885_42, k141_1209_47, k141_1209_49, k141_541_7, k141_654_62, k141_1032_46, k141_1488_127, k141_1897_71, k141_550_21, k141_1032_56, k141_1820_23, k141_936_20, k141_743_20, k141_936_12, k141_936_18, k141_936_3, k141_936_5, k141_1217_24, k141_936_4, k141_936_17, k141_1033_64, k141_1209_96, k141_1213_71, k141_539_7, k141_1625_122, k141_2084_32, k141_1213_59, k141_1033_18, k141_1209_38, k141_1488_85, k141_550_18, k141_1637_49, k141_232_29, k141_89_8, k141_1213_84, k141_1209_59, k141_781_110, k141_936_103, k141_1033_76, k141_1209_18, k141_1267_34, k141_146_33, k141_232_88, k141_781_101, k141_936_56, k141_232_89, k141_308_105, k141_1032_49, k141_1209_164, k141_1267_79, k141_1267_80, k141_1625_38, k141_1054_70, k141_308_30, k141_1511_34, k141_1209_223, k141_1039_6, k141_1421_103, k141_542_3, k141_1290_18, k141_1054_59, k141_483_2, k141_1290_15, k141_1290_20, k141_1561_34, k141_654_16, k141_1033_134, k141_1033_135, k141_550_6, k141_1267_81, k141_1038_12, k141_1032_17, k141_539_76, k141_540_33, k141_781_34, k141_1213_94, k141_936_32, k141_6_73, k141_781_35, k141_1897_28, k141_1209_233, k141_374_15, k141_1290_19, k141_1217_22

Subsystem: Nucleotide Salvage Pathway